Gut microbiome atlas model msp_0031: Butanoate metabolism
Organism: Bacteroides stercoris (metagenomic species pangenome msp_0031)
9 reactions.
The model file names no subsystems; reactions are grouped by the subsystem or pathway that their identifiers have in BiGG, VMH, KEGG or MetaCyc, so a group may be only a fragment of its pathway.

reaction | equation | compartment | EC | gene rule | PMID
Butanoyl-CoA:orthophosphate butanoyltransferase | Phosphate + H+ + Butyryl-CoA <=> CoA + Butanoylphosphate | cytosol | 2.3.1.19 | - | -
ATP:butyrate 1-phosphotransferase | ADP + Butanoylphosphate => ATP + H+ + Butyrate | cytosol | 2.7.2.7 | - | -
4-Hydroxybutanoate:NAD+ oxidoreductase | NADH + H+ + 4-Oxobutanoate => NAD + 4-Hydroxybutanoate | cytosol | 1.1.1.61 | - | -
acetyl-CoA: 4-hydroxybutanoate CoA transferase | Acetyl-CoA + 4-Hydroxybutanoate <=> Acetate + 4-Hydroxybutyryl-CoA | cytosol | 2.8.3.- | - | -
4-hydroxybutyryl-CoA dehydratase | 4-Hydroxybutyryl-CoA <=> H2O + 3-Butenoyl-CoA | cytosol | 4.2.1.120 | - | -
Vinylacetyl-CoA delta3-delta2-isomerase | 3-Butenoyl-CoA <=> Crotonyl-CoA | cytosol | 5.3.3.3 | - | -
(S,S)-Butane-2,3-diol:NAD+ oxidoreductase | NADH + H+ + ACTN => NAD + (S,S)-2,3-Butanediol | cytosol | 1.1.1.76 | - | -
rxn02527 | NADH + H+ + Butanal => NAD + n-Butanol | cytosol | 1.1.1.- | - | -
rxn02528 | NADPH + H+ + Butanal <=> NADP + n-Butanol | cytosol | 1.1.1.- | - | -